One subsystem of FNEF8-bin_29_2 (celawson87/reverseEcology), a genome-scale metabolic model of an organism or community that the file does not name: 3 reactions and 3 genes.
The model file names no subsystems; reactions are grouped by the subsystem or pathway that their identifiers have in BiGG, VMH, KEGG or MetaCyc, so a group may be only a fragment of its pathway.

1. beta-D-Galactosyl-1,4-beta-D-glucosylceramide galactohydrolase, EC 3.2.1.23
   H2O + LacCer ⇌ Galactose + Glucocerebroside  (cytosol)
   Genes: FNEF8-bin_29_2_CDS_3686

2. beta-D-Galactosyl-1,4-beta-D-glucosylceramide galactohydrolase, EC 3.2.1.23
   H2O + LacCer ⇌ beta D-Galactose + Glucocerebroside  (cytosol)
   Genes: FNEF8-bin_29_2_CDS_3686

3. Acylneuraminyl hydrolase, EC 3.2.1.18
   Neu5Ac + Cerebroside ⇌ H2O + GM4  (cytosol)
   Genes: FNEF8-bin_29_2_CDS_3163 or FNEF8-bin_29_2_CDS_3366

Genes: FNEF8-bin_29_2_CDS_3686, FNEF8-bin_29_2_CDS_3163, FNEF8-bin_29_2_CDS_3366

Subsystem: Sphingolipid metabolism